A KEGG organism pathway
Organism: Bacillus sp. WP8 (Prokaryotes > Bacteria > Bacilli > Bacillus)
Genes are placed on KEGG's reference pathway by orthology. The organism may not use every step.

[Reaction sequence 1]
Step 1: L-Aspartate => 4-Phospho-L-aspartate. ATP + L-Aspartate <=> ADP + 4-Phospho-L-aspartate (R00480, EC 2.7.2.4). Catalysed by aspartate kinase: QR42_02145, QR42_08115, QR42_12645.
Step 2: 4-Phospho-L-aspartate => L-Aspartate 4-semialdehyde. L-Aspartate 4-semialdehyde + Orthophosphate + NADP+ <=> 4-Phospho-L-aspartate + NADPH + H+ (R02291, EC 1.2.1.11). Catalysed by aspartate-semialdehyde dehydrogenase: QR42_08110.
Step 3: L-Aspartate 4-semialdehyde => (2S,4S)-4-Hydroxy-2,3,4,5-tetrahydrodipicolinate. L-Aspartate 4-semialdehyde + Pyruvate <=> (2S,4S)-4-Hydroxy-2,3,4,5-tetrahydrodipicolinate + H2O (R10147, EC 4.3.3.7). Catalysed by 4-hydroxy-tetrahydrodipicolinate synthase: QR42_01810, QR42_08120.
Step 4: (2S,4S)-4-Hydroxy-2,3,4,5-tetrahydrodipicolinate => 2,3,4,5-Tetrahydrodipicolinate. 2,3,4,5-Tetrahydrodipicolinate + NAD+ + H2O <=> (2S,4S)-4-Hydroxy-2,3,4,5-tetrahydrodipicolinate + NADH + H+ (R04198, EC 1.17.1.8). Catalysed by 4-hydroxy-tetrahydrodipicolinate reductase: QR42_10040. Alternatively: 2,3,4,5-Tetrahydrodipicolinate + NADP+ + H2O <=> (2S,4S)-4-Hydroxy-2,3,4,5-tetrahydrodipicolinate + NADPH + H+ (R04199, EC 1.17.1.8). Catalysed by 4-hydroxy-tetrahydrodipicolinate reductase: QR42_10040.
Step 5: 2,3,4,5-Tetrahydrodipicolinate => N-Acetyl-L-2-amino-6-oxopimelate. 2,3,4,5-Tetrahydrodipicolinate + Acetyl-CoA + H2O <=> N-Acetyl-L-2-amino-6-oxopimelate + CoA (R04364, EC 2.3.1.89). Catalysed by tetrahydrodipicolinate N-acetyltransferase: QR42_06730.
Step 6: N-Acetyl-L-2-amino-6-oxopimelate => N6-Acetyl-LL-2,6-diaminoheptanedioate. N6-Acetyl-LL-2,6-diaminoheptanedioate + 2-Oxoglutarate <=> N-Acetyl-L-2-amino-6-oxopimelate + L-Glutamate (R04467, EC 2.6.1.-). Catalysed by aminotransferase: QR42_06615.
Step 7: N6-Acetyl-LL-2,6-diaminoheptanedioate <=> LL-2,6-Diaminoheptanedioate. N6-Acetyl-LL-2,6-diaminoheptanedioate + H2O <=> Acetate + LL-2,6-Diaminoheptanedioate (R02733, EC 3.5.1.47). Catalysed by N-acetyldiaminopimelate deacetylase: QR42_06735.
Step 8: LL-2,6-Diaminoheptanedioate <=> meso-2,6-Diaminoheptanedioate (R02735, EC 5.1.1.7). Catalysed by diaminopimelate epimerase: QR42_14580.
Step 9: meso-2,6-Diaminoheptanedioate => L-Lysine. meso-2,6-Diaminoheptanedioate <=> L-Lysine + CO2 (R00451, EC 4.1.1.20). Catalysed by diaminopimelate decarboxylase: QR42_10465.

[Reaction sequence 2 (genes listed for only part of it)]
Step 1: L-Aspartate => 4-Phospho-L-aspartate. Reaction R00480 (QR42_02145, QR42_08115, QR42_12645), as in step 1 of reaction sequence 1.
Step 2: 4-Phospho-L-aspartate => L-Aspartate 4-semialdehyde. Reaction R02291 (QR42_08110), as in step 2 of reaction sequence 1.
Step 3: L-Aspartate 4-semialdehyde => (2S,4S)-4-Hydroxy-2,3,4,5-tetrahydrodipicolinate. Reaction R10147 (QR42_01810, QR42_08120), as in step 3 of reaction sequence 1.
Step 4: (2S,4S)-4-Hydroxy-2,3,4,5-tetrahydrodipicolinate => 2,3,4,5-Tetrahydrodipicolinate. Reaction R04198 (QR42_10040), as in step 4 of reaction sequence 1. Alternatively: Reaction R04199 (QR42_10040), as in step 4 of reaction sequence 1.
Step 5: 2,3,4,5-Tetrahydrodipicolinate => N-Succinyl-2-L-amino-6-oxoheptanedioate. Reaction R04365. No gene is listed for this step.
Step 6: N-Succinyl-2-L-amino-6-oxoheptanedioate <=> N-Succinyl-LL-2,6-diaminoheptanedioate. N-Succinyl-LL-2,6-diaminoheptanedioate + 2-Oxoglutarate <=> N-Succinyl-2-L-amino-6-oxoheptanedioate + L-Glutamate (R04475, EC 2.6.1.17). Catalysed by acetylornithine/N-succinyldiaminopimelate aminotransferase: argD (QR42_05415).
Step 7: N-Succinyl-LL-2,6-diaminoheptanedioate => LL-2,6-Diaminoheptanedioate. N-Succinyl-LL-2,6-diaminoheptanedioate + H2O <=> Succinate + LL-2,6-Diaminoheptanedioate (R02734, EC 3.5.1.18). Catalysed by succinyl-diaminopimelate desuccinylase: QR42_13340.
Step 8: LL-2,6-Diaminoheptanedioate <=> meso-2,6-Diaminoheptanedioate. Reaction R02735 (QR42_14580), as in step 8 of reaction sequence 1.
Step 9: meso-2,6-Diaminoheptanedioate => L-Lysine. Reaction R00451 (QR42_10465), as in step 9 of reaction sequence 1.

[Further reactions]
  meso-2,6-Diaminoheptanedioate => UDP-N-acetylmuramoyl-L-alanyl-gamma-D-glutamyl-meso-2,6-diaminopimelate. ATP + UDP-N-acetylmuramoyl-L-alanyl-D-glutamate + meso-2,6-Diaminoheptanedioate <=> ADP + Orthophosphate + UDP-N-acetylmuramoyl-L-alanyl-gamma-D-glutamyl-meso-2,6-diaminopimelate (R02788, EC 6.3.2.13). Catalysed by UDP-N-acetylmuramoyl-L-alanyl-D-glutamate--2,6-diaminopimelate ligase: QR42_07220.
  UDP-N-acetylmuramoyl-L-alanyl-gamma-D-glutamyl-meso-2,6-diaminopimelate => UDP-N-acetylmuramoyl-L-alanyl-D-glutamyl-6-carboxy-L-lysyl-D-alanyl-D-alanine. ATP + UDP-N-acetylmuramoyl-L-alanyl-gamma-D-glutamyl-meso-2,6-diaminopimelate + D-Alanyl-D-alanine <=> ADP + Orthophosphate + UDP-N-acetylmuramoyl-L-alanyl-D-glutamyl-6-carboxy-L-lysyl-D-alanyl-D-alanine (R04617, EC 6.3.2.10). Catalysed by UDP-N-acetylmuramoyl-tripeptide--D-alanyl-D-alanine ligase: QR42_02560.
  L-Homoserine <=> L-Aspartate 4-semialdehyde. L-Homoserine + NAD+ <=> L-Aspartate 4-semialdehyde + NADH + H+ (R01773, EC 1.1.1.3). Catalysed by homoserine dehydrogenase: QR42_14625.
  L-Homoserine <=> L-Aspartate 4-semialdehyde. L-Homoserine + NADP+ <=> L-Aspartate 4-semialdehyde + NADPH + H+ (R01775, EC 1.1.1.3). Catalysed by homoserine dehydrogenase: QR42_14625.

This pathway is Lysine biosynthesis - Bacillus sp. WP8.
KEGG pathway bacw00300
Class: Metabolism > Amino acid metabolism

[Modules complete in this genome]
  Lysine biosynthesis, acetyl-DAP pathway, aspartate => lysine (M00525)
